Cardiolipin Biosynthesis CL(22:5(4Z,7Z,10Z,13Z,16Z)/18:2(9Z,12Z)/18:2(9Z,12Z)/18:1(9Z)) (SMP0029935, PW030812)

Organism: Homo sapiens
Category: Metabolic

Reactions
1. NADH + Dihydroxyacetone phosphate + Hydrogen Ion => NAD + Glycerol 3-phosphate; enzyme: Glycerol-3-phosphate dehydrogenase [NAD(+)], cytoplasmic (GPD1)
2. Osbondoyl-CoA + Glycerol 3-phosphate => Coenzyme A + LPA(22:5(4Z,7Z,10Z,13Z,16Z)/0:0); enzyme: Glycerol-3-phosphate acyltransferase 1, mitochondrial (GPAM)
3. Linoleoyl-CoA + LPA(22:5(4Z,7Z,10Z,13Z,16Z)/0:0) => PA(22:5(4Z,7Z,10Z,13Z,16Z)/18:2(9Z,12Z)) + Coenzyme A; enzyme: 1-acyl-sn-glycerol-3-phosphate acyltransferase epsilon (AGPAT5)
4. PA(22:5(4Z,7Z,10Z,13Z,16Z)/18:2(9Z,12Z)) + Cytidine triphosphate => CDP-DG(22:5(4Z,7Z,10Z,13Z,16Z)/18:2(9Z,12Z)) + Pyrophosphate; enzyme: Phosphatidate cytidylyltransferase 2 (CDS2); EC 2.7.7.41
5. CDP-DG(22:5(4Z,7Z,10Z,13Z,16Z)/18:2(9Z,12Z)) + Glycerol 3-phosphate => Cytidine monophosphate + PGP(22:5(4Z,7Z,10Z,13Z,16Z)/18:2(9Z,12Z)); enzyme: CDP-diacylglycerol--glycerol-3-phosphate 3-phosphatidyltransferase, mitochondrial (PGS1); EC 2.7.8.5
6. Water + PGP(22:5(4Z,7Z,10Z,13Z,16Z)/18:2(9Z,12Z)) => PG(22:5(4Z,7Z,10Z,13Z,16Z)/18:2(9Z,12Z)) + Phosphate; enzyme: Phosphatidylglycerophosphatase and protein-tyrosine phosphatase 1 (PTPMT1)
7. CDP-DG(18:2(9Z,12Z)/18:1(9Z)) + PG(22:5(4Z,7Z,10Z,13Z,16Z)/18:2(9Z,12Z)) => Cytidine monophosphate + CL(22:5(4Z,7Z,10Z,13Z,16Z)/18:2(9Z,12Z)/18:2(9Z,12Z)/18:1(9Z)); enzyme: Cardiolipin synthase (CRLS1)

Linked pathways
Glycolysis via Dihydroxyacetone phosphate

Proteins
Phosphatidate cytidylyltransferase 2 (CDS2, O95674); Cardiolipin synthase (CRLS1, Q9UJA2); CDP-diacylglycerol--glycerol-3-phosphate 3-phosphatidyltransferase, mitochondrial (PGS1, Q32NB8); Glycerol-3-phosphate acyltransferase 1, mitochondrial (GPAM, Q9HCL2); Glycerol-3-phosphate dehydrogenase [NAD(+)], cytoplasmic (GPD1, P21695); Phosphatidylglycerophosphatase and protein-tyrosine phosphatase 1 (PTPMT1, Q8WUK0); 1-acyl-sn-glycerol-3-phosphate acyltransferase epsilon (AGPAT5, Q9NUQ2)

Metabolites
CDP-DG(18:2(9Z,12Z)/18:1(9Z)); CDP-DG(22:5(4Z,7Z,10Z,13Z,16Z)/18:2(9Z,12Z)); CL(22:5(4Z,7Z,10Z,13Z,16Z)/18:2(9Z,12Z)/18:2(9Z,12Z)/18:1(9Z)); Coenzyme A; Cytidine monophosphate; Cytidine triphosphate; Dihydroxyacetone phosphate; Glycerol 3-phosphate; Hydrogen Ion; LPA(22:5(4Z,7Z,10Z,13Z,16Z)/0:0); Linoleoyl-CoA; NAD; NADH; Osbondoyl-CoA; PA(22:5(4Z,7Z,10Z,13Z,16Z)/18:2(9Z,12Z)); PG(22:5(4Z,7Z,10Z,13Z,16Z)/18:2(9Z,12Z)); PGP(22:5(4Z,7Z,10Z,13Z,16Z)/18:2(9Z,12Z)); Phosphate; Pyrophosphate; Water

Description
Cardiolipin (CL) is an important component of the inner mitochondrial membrane where it constitutes about 20% of the total lipid composition. It is essential for the optimal function of numerous enzymes that are involved in mitochondrial energy metabolism. (Wikipedia) Cardiolipin biosynthesis occurs mainly in the mitochondria, but there also exists an alternative synthesis route for CDP-diacylglycerol that takes place in the endoplasmic reticulum. This second route may supplement this pathway. All membrane-localized enzymes are coloured dark green in the image. First, dihydroxyacetone phosphate (or glycerone phosphate) from glycolysis is used by the cytosolic enzyme glycerol-3-phosphate dehydrogenase [NAD(+)] to synthesize sn-glycerol 3-phosphate. Second, the mitochondrial outer membrane enzyme glycerol-3-phosphate acyltransferase esterifies an acyl-group to the sn-1 position of sn-glycerol 3-phosphate to form 1-acyl-sn-glycerol 3-phosphate (lysophosphatidic acid or LPA). Third, the enzyme 1-acyl-sn-glycerol-3-phosphate acyltransferase converts LPA into phosphatidic acid (PA or 1,2-diacyl-sn-glycerol 3-phosphate) by esterifying an acyl-group to the sn-2 position of the glycerol backbone. PA is then transferred to the inner mitochondrial membrane to continue cardiolipin synthesis. Fourth, magnesium-dependent phosphatidate cytidylyltransferase catalyzes the conversion of PA into CDP-diacylglycerol. Fifth, CDP-diacylglycerol--glycerol-3-phosphate 3-phosphatidyltransferase synthesizes phosphatidylglycerophosphate (PGP). Sixth, phosphatidylglycerophosphatase and protein-tyrosine phosphatase dephosphorylates PGP to form phosphatidylglycerol (PG). Last, cardiolipin synthase catalyzes the synthesis of cardiolipin by transferring a phosphatidyl group from a second CDP-diacylglycerol to PG. It requires a divalent metal cation cofactor.

References
PMID 16678169, PMID 21173190, PMID 22409430, PMID 18238778, PMID 16460752, PMID 24549054, PMID 7772607, PMID 14702039, PMID 17974005